One subsystem of allOutput (diCenzo-GC/S_meliloti_pSymA_swapping), a genome-scale metabolic model of an organism or community that the file does not name: 14 reactions and 13 genes.
The model file names no subsystems; reactions are grouped by the subsystem or pathway that their identifiers have in BiGG, VMH, KEGG or MetaCyc, so a group may be only a fragment of its pathway.

1. chorismate pyruvate-lyase (4-hydroxybenzoate-forming), EC 4.1.3.40
   Chorismate → Pyruvate + 4-Hydroxybenzoate  (cytosol)
   Genes: unknown gene

2. Hydroxybenzoate octaprenyltransferase, EC 2.5.1.-, 2.5.1.39
   4-Hydroxybenzoate + Farnesylfarnesylgeraniol → PPi + 3-Octaprenyl-4-hydroxybenzoate  (cytosol)
   Genes: Annotated_BL225C.CDS.7621

3. Octaprenyl-hydroxybenzoate decarboxylase, EC 4.1.1.-
   H+ + 3-Octaprenyl-4-hydroxybenzoate → CO2 + 2-Octaprenylphenol  (cytosol)
   Genes: (Annotated_BL225C.CDS.11109 or Annotated_BL225C.CDS.13239 or Annotated_BL225C.CDS.11710) or (Annotated_BL225C.CDS.13238 or Annotated_BL225C.CDS.11110 or Annotated_BL225C.CDS.11711)

4. rxn03394, EC 1.14.13.-
   NADPH + H+ + O2 + 2-Octaprenylphenol → NADP + H2O + 2-Octaprenyl-6-hydroxyphenol  (cytosol)
   Genes: Annotated_BL225C.CDS.10605

5. 2-octaprenyl-6-hydroxyphenol methylase, EC 2.1.1.222
   S-Adenosyl-L-methionine + 2-Octaprenyl-6-hydroxyphenol → H+ + S-Adenosyl-homocysteine + 2-Octaprenyl-6-methoxyphenol  (cytosol)
   Genes: Annotated_BL225C.CDS.9578

6. Chorismate hydroxymutase, EC 5.4.4.2, 5.4.99.6
   Chorismate → Isochorismate  (cytosol)
   Genes: unknown gene

7. O-succinylbenzoate-CoA synthase, EC 4.2.1.113
   SHCHC → H2O + Succinylbenzoate  (cytosol)
   Genes: unknown gene

8. O-Succinylbenzoate:CoA ligase (AMP-forming), EC 6.2.1.26
   CoA + H+ + ATP + Succinylbenzoate → PPi + AMP + Succinylbenzoyl-CoA  (cytosol)
   Genes: unknown gene

9. L-Tyrosine:2-oxoglutarate aminotransferase, EC 2.6.1.1, 2.6.1.5, 2.6.1.57
   2-Oxoglutarate + L-Tyrosine ⇌ L-Glutamate + p-hydroxyphenylpyruvate  (cytosol)
   Genes: Annotated_BL225C.CDS.10547

10. 4-Hydroxyphenylpyruvate:oxygen oxidoreductase, EC 1.13.11.27
   O2 + p-hydroxyphenylpyruvate → CO2 + Homogentisate  (cytosol)
   Genes: Annotated_BL225C.CDS.9905 or Annotated_BL225C.CDS.13449

11. rxn03397_c0, EC 2.1.1.201
   S-Adenosyl-L-methionine + 2-Octaprenyl-6-methoxy-1,4-benzoquinone → H+ + S-Adenosyl-homocysteine + 2-Octaprenyl-3-methyl-6-methoxy-1,4-benzoquinone  (cytosol)
   Genes: Annotated_BL225C.CDS.10606

12. 2-Octaprenyl-3-methyl-6-methoxy-1,4-benzoquinone ,NADPH2:oxygen, EC 1.14.13.-
   NADPH + O2 + 2-Octaprenyl-3-methyl-6-methoxy-1,4-benzoquinone → NADP + H2O + 2-Octaprenyl-3-methyl-5-hydroxy-6-methoxy-1,4-benzoquinone  (cytosol)
   Genes: unknown gene

13. 3-demethylubiquinone-9 3-o-methyltransferase, EC 2.1.1.64
   S-Adenosyl-L-methionine + 2-Octaprenyl-3-methyl-5-hydroxy-6-methoxy-1,4-benzoquinone → Ubiquinone-8 + S-Adenosyl-homocysteine  (cytosol)
   Genes: Annotated_BL225C.CDS.9578

14. rxn04674, EC 2.1.1.163
   S-Adenosyl-L-methionine + Demethylphylloquinone → H+ + S-Adenosyl-homocysteine + Vitamin K1  (cytosol)
   Genes: Annotated_BL225C.CDS.10606

Genes: Annotated_BL225C.CDS.9905, Annotated_BL225C.CDS.13449, Annotated_BL225C.CDS.10547, Annotated_BL225C.CDS.11109, Annotated_BL225C.CDS.13239, Annotated_BL225C.CDS.11710, Annotated_BL225C.CDS.13238, Annotated_BL225C.CDS.11110, Annotated_BL225C.CDS.11711, Annotated_BL225C.CDS.10605, Annotated_BL225C.CDS.9578, Annotated_BL225C.CDS.10606, Annotated_BL225C.CDS.7621

Subsystem: Ubiquinone and other terpenoid-quinone biosynthesis